Glyoxylate and dicarboxylate metabolism in Alcanivorax borkumensis SK2
Subsystem of KBase model GCF_000009365.1, a genome-scale metabolic model of Alcanivorax borkumensis SK2. It holds 9 reactions and 12 genes.
The model file names no subsystems; reactions are grouped by the subsystem or pathway that their identifiers have in BiGG, VMH, KEGG or MetaCyc, so a group may be only a fragment of its pathway.

1. (R)-Glycerate:NAD+ oxidoreductase (rxn01280_c0), EC 1.1.1.60
   NAD + Glycerate ⇌ NADH + H+ + Tartronate semialdehyde  (cytosol)
   Genes: ABO_RS07790 and ABO_RS06375
   KEGG R01745

2. hydroxypyruvate aldose-ketose-isomerase (rxn01015_c0), EC 5.3.1.22
   Hydroxypyruvate ⇌ Tartronate semialdehyde  (cytosol)
   Genes: ABO_RS06380
   KEGG R01394

3. (R)-Glycerate:NADP+ oxidoreductase (rxn01281_c0), EC 1.1.1.60
   NADP + Glycerate ⇌ NADPH + H+ + Tartronate semialdehyde  (cytosol)
   Genes: ABO_RS07790 and ABO_RS06375
   KEGG R01747

4. isocitrate glyoxylate-lyase (succinate-forming) (rxn00336_c0), EC 4.1.3.1
   Isocitrate ⇌ Succinate + Glyoxalate  (cytosol)
   Genes: ABO_RS14010
   KEGG R00479

5. aldehyde dehydrogenase (glyoxylate, NAD) (rxn05734_c0)
   H2O + NAD + Glyoxalate ⇌ NADH + 2 H+ + Oxalate  (cytosol)
   Genes: ABO_RS05860 and ABO_RS04975 and ABO_RS00435 and ABO_RS13845

6. hydrogen-peroxide:hydrogen-peroxide oxidoreductase (rxn00006_c0), EC 1.11.1.21, 1.11.1.6
   2 H2O2 → 2 H2O + O2  (cytosol)
   Genes: ABO_RS09505
   KEGG R00009

7. 10-Formyltetrahydrofolate amidohydrolase (rxn00691_c0), EC 3.5.1.10
   H2O + 10-Formyltetrahydrofolate → Formate + H+ + Tetrahydrofolate  (cytosol)
   Genes: ABO_RS08105
   KEGG R00944

8. L-Glutamate:ferredoxin oxidoreductase (transaminating) (rxn12822_c0), EC 1.4.7.1
   2 L-Glutamate + 2 Oxidizedferredoxin ⇌ 2-Oxoglutarate + L-Glutamine + 2 H+ + 2 Reducedferredoxin  (cytosol)
   Genes: ABO_RS07380
   KEGG R00021

9. 2-Phosphoglycolate phosphohydrolase (rxn00980_c0), EC 3.1.3.18
   H2O + 2-Phosphoglycolate → Phosphate + Glycolate  (cytosol)
   Genes: ABO_RS00595
   KEGG R01334